One subsystem of 90062.4 (emmamglass/PATHGENN), a genome-scale metabolic model of Leptospira interrogans serovar Icterohaemorrhagiae: 7 reactions and 21 genes.
The model file names no subsystems; reactions are grouped by the subsystem or pathway that their identifiers have in BiGG, VMH, KEGG or MetaCyc, so a group may be only a fragment of its pathway.
The model names genes by KEGG entries, such as lil:LA_0113. These are probably homologs, not this organism's own genes.

1. O-phosphorylhomoserine phosphate-lyase (adding selenocysteine), EC 2.5.1.48
   Selenocysteine + O-Phosphorylhomoserine <=> Selenocystathionine + Phosphate  (cytosol)
   Genes: lil:LA_0113

2. 5-methyltetrahydropteroyltri-L-glutamate:L-selenohomocysteine Se-methyltransferase, EC 2.1.1.13, 2.1.1.14
   5-Methyltetrahydropteroyltri-L-glutamate + Selenohomocysteine <=> Tetrahydropteroyltri-L-glutamate + Selenomethionine  (cytosol)
   Genes: lil:LB_108

3. Selenomethionine methanethiol-lyase (deaminating), EC 4.4.1.1, 4.4.1.11
   Selenomethionine + H2O <=> Methaneselenol + NH3 + 2-Oxobutyrate  (cytosol)
   Genes: cbi:CLJ_B0032

4. methaneselenol:NADP+ oxidoreductase, EC 1.8.1.9
   Methylselenic acid + 2 NADPH + 3 H+ <=> Methaneselenol + 2 H2O + 2 NADP  (cytosol)
   Genes: ssan:NX02_08950 or mjl:Mjls_5689 or sali:L593_11230 or lic:LIC_11470 or bgf:BC1003_5327

5. ATP:selenate adenylyltransferase, EC 2.7.7.4
   Selenate + ATP <=> PPi + Adenylylselenate  (cytosol)
   Genes: mym:A176_004709 or lil:LA_4219 or trb:HB776_07385 or tmo:TMO_0687 or azc:AZC_0928 or aol:S58_11700 or mee:DA075_27050 or gao:A2G06_08380 or lil:LA_4220 or malg:MALG_02854 or nmv:NITMOv2_0338 or mtea:DK419_27425

6. Hydrogen selenide:NADP+ oxidoreductase, EC 1.8.1.-, 1.8.1.9
   Selenite + 3 NADPH + 4 H+ <=> 3 H2O + 3 NADP + Selenide  (cytosol)
   Genes: ssan:NX02_08950 or mjl:Mjls_5689 or sali:L593_11230 or lic:LIC_11470 or bgf:BC1003_5327

7. Selenide,Water Dikinase, EC 2.7.9.3
   Selenide + H2O + ATP <=> Selenophosphate + Phosphate + AMP + H+  (cytosol)
   Genes: tni:TVNIR_2414

Genes: lil:LA_0113, tni:TVNIR_2414, lil:LB_108, mym:A176_004709, lil:LA_4219, trb:HB776_07385, tmo:TMO_0687, azc:AZC_0928, aol:S58_11700, mee:DA075_27050, gao:A2G06_08380, lil:LA_4220, malg:MALG_02854, nmv:NITMOv2_0338, mtea:DK419_27425, ssan:NX02_08950, mjl:Mjls_5689, sali:L593_11230, lic:LIC_11470, bgf:BC1003_5327, cbi:CLJ_B0032

Subsystem: Selenocompound metabolism